iJL197 (jclachance/iJL208): genome-scale metabolic model of an organism or community that the file does not name
File iJL208_2019_01_10_12:47:21.json in the GitHub repository jclachance/iJL208.

The model has 364 reactions, 348 metabolites and 201 genes. Metabolites by compartment: cytosol 264, extracellular space 84.

Subsystems (reactions, genes):
- Extracellular exchange: 82, 0
- Transport: 64, 42
- Nucleotide Salvage Pathway: 62, 31
- tRNA Charging: 22, 26
- Membrane Lipid Metabolism: 17, 13
- Amino acid salvage: 17, 7
- Cofactor and Prosthetic Group Biosynthesis: 16, 14
- Inorganic Ion Transport and Metabolism: 14, 11
- Glycolysis/Gluconeogenesis: 12, 15
- Alternate Carbon Metabolism: 11, 13
- Cell Enveloppe Biosynthesis: 10, 4
- Reactions with no subsystem: 8, 1
- Glycerophospholipid Metabolism: 5, 4
- Folate Metabolism: 5, 3
- Pentose Phosphate Pathway: 5, 5
- Oxydoreduction balance: 4, 3
- Pyruvate Metabolism: 3, 3
- Intracellular demand: 3, 0
- Biomass and maintenance functions: 1, 0
- Energy Metabolism: 1, 8
- Sulfur Metabolism: 1, 1
- Exchange and demand reactions: 1, 0

Biomass reaction Biomass objective function: 0.501149 L-Alanyl-tRNA(Ala) + 0.10969 L-Arginyl-tRNA(Arg) + 0.237151 L-Asparaginyl-tRNA(Asn) + 0.215942 L-Aspartyl-tRNA(Asp) + 0.264309 ATP + 0.100758 CTP + 0.0225456 L-Cysteinyl-tRNA(Cys) + 0.0181164 dATP + 0.00726675 dCTP + 0.00638056 dGTP + 0.018655 dTTP + 0.286069 L-Glutamyl-tRNA(Glu) + 0.524201 Glycyl-tRNA(Gly) + 0.116568 GTP + 0.0462917 L-Histidyl-tRNA(His) + 0.349182 L-Isoleucyl-tRNA(Ile) + 0.33252 L-Leucyl-tRNA(Leu) + 0.373455 L-Lysine-tRNA (Lys) + 0.0884883 L-Methionyl-tRNA (Met) + 0.11983 L-Phenylalanyl-tRNA(Phe) + 0.137718 L-Prolyl-tRNA(Pro) + 0.303266 L-Seryl-tRNA(Ser) + 0.266496 L-Threonyl-tRNA(Thr) + 0.0167442 L-Tryptophanyl-tRNA(Trp) + 0.0821225 L-Tyrosyl-tRNA(Tyr) + 0.211314 UTP + 0.331687 L-Valyl-tRNA(Val) => 0.692949 Diphosphate + 0.501149 tRNA(Ala) + 0.10969 tRNA(Arg) + 0.237151 tRNA(Asn) + 0.215942 tRNA(Asp) + 0.0225456 tRNA(Cys) + 0.286069 tRNA (Glu) + 0.524201 tRNA(Gly) + 0.0462917 tRNA(His) + 0.349182 tRNA(Ile) + 0.33252 tRNA(Leu) + 0.373455 tRNA(Lys) + 0.0884883 tRNA(Met) + 0.11983 tRNA(Phe) + 0.137718 tRNA(Pro) + 0.303266 tRNA(Ser) + 0.266496 tRNA(Thr) + 0.0167442 tRNA(Trp) + 0.0821225 tRNA(Tyr) + 0.331687 tRNA(Val)

Biomass reaction Biomass objective function: 0.501149 L-Alanyl-tRNA(Ala) + 0.10969 L-Arginyl-tRNA(Arg) + 0.237151 L-Asparaginyl-tRNA(Asn) + 0.215942 L-Aspartyl-tRNA(Asp) + 5.26431 ATP + 0.022683 Calcium + 0.0256421 Chloride + 0.0154258 Co2+ + 0.100758 CTP + 0.0225456 L-Cysteinyl-tRNA(Cys) + 0.0181164 dATP + 0.00726675 dCTP + 0.00638056 dGTP + 0.018655 dTTP + 0.286069 L-Glutamyl-tRNA(Glu) + 0.524201 Glycyl-tRNA(Gly) + 0.116568 GTP + 5 H2O + 0.0462917 L-Histidyl-tRNA(His) + 0.349182 L-Isoleucyl-tRNA(Ile) + 0.0232514 potassium + 0.33252 L-Leucyl-tRNA(Leu) + 0.373455 L-Lysine-tRNA (Lys) + 0.0884883 L-Methionyl-tRNA (Met) + 0.0374035 magnesium + 0.0165476 Mn2+ + 0.00568403 Molybdate + 0.0395433 Sodium + 0.01 Nicotinamide adenine dinucleotide + 0.01 Nicotinamide adenine dinucleotide - reduced + 0.01 Nicotinamide adenine dinucleotide phosphate + 0.01 Nicotinamide adenine dinucleotide phosphate - reduced + 0.0503974 Ammonium + 0.0154888 Nickel + 0.11983 L-Phenylalanyl-tRNA(Phe) + 0.137718 L-Prolyl-tRNA(Pro) + 0.303266 L-Seryl-tRNA(Ser) + 0.266496 L-Threonyl-tRNA(Thr) + 0.0167442 L-Tryptophanyl-tRNA(Trp) + 0.0821225 L-Tyrosyl-tRNA(Tyr) + 0.211314 UTP + 0.331687 L-Valyl-tRNA(Val) + 0.0138986 Zinc => 5 ADP + 5 H+ + 5 Phosphate + 0.0504187 Diphosphate + 0.501149 tRNA(Ala) + 0.10969 tRNA(Arg) + 0.237151 tRNA(Asn) + 0.215942 tRNA(Asp) + 0.0225456 tRNA(Cys) + 0.286069 tRNA (Glu) + 0.524201 tRNA(Gly) + 0.0462917 tRNA(His) + 0.349182 tRNA(Ile) + 0.33252 tRNA(Leu) + 0.373455 tRNA(Lys) + 0.0884883 tRNA(Met) + 0.11983 tRNA(Phe) + 0.137718 tRNA(Pro) + 0.303266 tRNA(Ser) + 0.266496 tRNA(Thr) + 0.0167442 tRNA(Trp) + 0.0821225 tRNA(Tyr) + 0.331687 tRNA(Val)